Lipoic acid metabolism in Aquifex aeolicus (strain VF5)
Subsystem of Path2Models BMID000000141549, a genome-scale metabolic model of Aquifex aeolicus (strain VF5). It holds 4 reactions and 4 genes.
The model assigns no subsystems; reactions are grouped by the KEGG pathway of their KEGG reaction, so a group may be only a fragment of its pathway. Arrows are two-way because the pipeline did not curate directions.

- 2 5'-deoxyadenosine + 2 L-methionine zwitterion + Lipoyl-[acp] ⇌ 2 S-adenosyl-L-methionine + 2 a sulfur acceptor + octanoyl-[acyl-carrier protein] in the intracellular. octanoyl-[acp]:sulfur sulfurtransferase (EC 2.8.1.8), encoded by aq_1355.
- 2 5'-deoxyadenosine + 2 L-methionine zwitterion + a [lipoyl-carrier protein] N6-lipoyl-L-lysine ⇌ 2 S-adenosyl-L-methionine + Protein N6-(octanoyl)lysine + 2 a sulfur acceptor in the intracellular. protein N6-(octanoyl)lysine:sulfur sulfurtransferase (EC 2.8.1.8), encoded by aq_1355.
- AMP + a [lipoyl-carrier protein] N6-lipoyl-L-lysine ⇌ lipoyl-AMP(1-) + apoprotein in the intracellular. R07771 (EC 2.7.7.63), encoded by aq_1638 or aq_264.
- H(+) + lipoate + ATP ⇌ diphosphate(3-) + lipoyl-AMP(1-) in the intracellular. ATP:lipoate adenylyltransferase (EC 2.7.7.63), encoded by aq_1638 or aq_264 or MetaCyc_GJBH_1165_MONOMER.

Genes: aq_1355, aq_1638, aq_264, MetaCyc_GJBH_1165_MONOMER